iCN718 strain model 470.3044: Nitrogen metabolism
Organism: Acinetobacter baumannii strain 470.3044
11 reactions and 12 genes.

- CO2 + H2O -> H+ + Bicarbonate in the cytosol. HCO3 equilibration reaction (EC 4.2.1.1), encoded by ABAYE0262 or ABAYE2809.
- 2 H+ [cytosol] + Menaquinol 8 [cytosol] + Nitrate [cytosol] -> H2O [cytosol] + 2 H+ [extracellular space] + Menaquinone 8 [cytosol] + Nitrite [cytosol]. Nitrate reductase (Menaquinol-8), encoded by ABAYE1546.
- 5 H+ + 3 NADH + Nitrite -> 2 H2O + 3 NAD+ + Ammonium in the cytosol. Nitrite Reductase (NADH) (EC 1.7.1.15, 1.7.1.4), encoded by ABAYE1544.
- 5 H+ + 3 NADPH + Nitrite -> 2 H2O + 3 NADP+ + Ammonium in the cytosol. Nitrite Reductase (NADPH) (EC 1.7.1.4), encoded by ABAYE1544.
- 2 2-Nitropropane + O2 <-> 2 Acetone + 2 H+ + 2 Nitrite in the cytosol. 2-nitropropane dioxygenase (EC 1.13.11.32, 1.13.12.16), encoded by ABAYE0966.
- L-Aspartate <-> Fumarate + Ammonium in the cytosol. L-aspartase (EC 4.3.1.1), encoded by aspA [ABAYE1921].
- D-Alanine + FAD + H2O <-> FADH2 + Ammonium + Pyruvate in the cytosol. D-Amino acid dehydrogenase (EC 1.4.99.1), encoded by ABAYE1567 or ABAYE3774.
- 2-Oxoglutarate + L-Glutamine + H+ + NADPH <-> 2 L-Glutamate + NADP+ in the cytosol. Glutamate synthase (NADPH) (EC 1.4.1.13), encoded by ABAYE0298 and ABAYE0299.
- 2-Oxoglutarate + L-Glutamine + H+ + NADH <-> 2 L-Glutamate + NAD+ in the cytosol. Glutamate synthase  NADH2 (EC 1.4.1.14), encoded by ABAYE0298 and ABAYE0299.
- L-Glutamate + H2O + NAD+ <-> 2-Oxoglutarate + 2 H+ + NADH + Ammonia in the cytosol. Glutamate dehydrogenase (NAD) (EC 1.4.1.2, 1.4.1.3, 1.4.1.4), encoded by ABAYE0351 or ABAYE2764.
- L-Glutamate + H2O + NADP+ <-> 2-Oxoglutarate + H+ + NADPH + Ammonium in the cytosol. Glutamate dehydrogenase (NADP) (EC 1.4.1.13, 1.4.1.3, 1.4.1.4), encoded by ABAYE0351 or ABAYE2764.

Genes: ABAYE0262, ABAYE2809, ABAYE1546, ABAYE1544, aspA, ABAYE0966, ABAYE0298, ABAYE0299, ABAYE0351, ABAYE2764, ABAYE1567, ABAYE3774